One subsystem of AGORA2 Acinetobacter pittii TG6411, a genome-scale metabolic model of Acinetobacter pittii TG6411, version 2.01: 3 reactions and 2 genes.

- proton + Mg-Protoporphyrin IX 13-monomethyl ester + Nicotinamide adenine dinucleotide phosphate - reduced + O2 -> Water + 13(1)-Hydroxy-Mg-protoporphyrin IX 13-monomethyl ester + Nicotinamide adenine dinucleotide phosphate in the cytosol. magnesium-protoporphyrin-IX 13-monomethyl ester,NADPH:oxygen oxidoreductase (hydroxylating), encoded by WP_017400383.1 or WP_017399508.1. MetaNetX MNXR83411.
- proton + 13(1)-Hydroxy-Mg-protoporphyrin IX 13-monomethyl ester + Nicotinamide adenine dinucleotide phosphate - reduced + O2 -> 2 Water + Nicotinamide adenine dinucleotide phosphate + 13(1)-Oxo-Mg-protoporphyrin IX 13-monomethyl ester in the cytosol. magnesium-protoporphyrin-IX 13-monomethyl ester,NADPH:oxygen oxidoreductase (hydroxylating), encoded by WP_017399508.1 or WP_017400383.1. MetaNetX MNXR71165.
- proton + Nicotinamide adenine dinucleotide phosphate - reduced + O2 + 13(1)-Oxo-Mg-protoporphyrin IX 13-monomethyl ester -> Divinylprotochlorophyllide + 2 Water + Nicotinamide adenine dinucleotide phosphate in the cytosol. magnesium-protoporphyrin-IX 13-monomethyl ester,NADPH:oxygen oxidoreductase (hydroxylating), encoded by WP_017400383.1 or WP_017399508.1. MetaNetX MNXR83413.

Genes: WP_017400383.1, WP_017399508.1

Subsystem: Porphyrin and chlorophyll metabolism